One subsystem of ModelinRefCondition_hcys_L_c (bgoli/cbmpy-dev), a genome-scale metabolic model of an organism or community that the file does not name: 3 reactions.
The model file names no subsystems; reactions are grouped by the subsystem or pathway that their identifiers have in BiGG, VMH, KEGG or MetaCyc, so a group may be only a fragment of its pathway.

1. methylglyoxal synthase, EC 4.2.3.3
   Dihydroxyacetone phosphate -> Phosphate + Methylglyoxal  (cytosol)

2. lactoylglutathione lyase, EC 4.4.1.5
   Reduced glutathione + Methylglyoxal <-> (R)-S-Lactoylglutathione  (cytosol)

3. hydroxyacylglutathione hydrolase, EC 3.1.2.6
   H2O + (R)-S-Lactoylglutathione -> H+ + Reduced glutathione + D-Lactate  (cytosol)

Subsystem: Methylglyoxal Metabolism